target_model_Cluster04_nrps (kaist-sbml/gem): Oxidative Phosphorylation
Organism: an organism or community that the file does not name
16 reactions and 77 genes.

- 4 H+ [extracellular] + Phosphate [cytoplasm] + ADP [cytoplasm] ⇌ 3 H+ [cytoplasm] + ATP [cytoplasm] + H2O [cytoplasm]. ATP synthase (four protons for one ATP) (EC 3.6.3.14), encoded by (SAP1_RS15055 and SAP1_RS15050 and SAP1_RS15045 and SAP1_RS15040 and SAP1_RS15035 and SAP1_RS15030 and SAP1_RS15025 and SAP1_RS15020 and SAP1_RS15015) or (SAP1_RS15050 and SAP1_RS15045 and SAP1_RS15040 and SAP1_RS15035 and SAP1_RS15030 and SAP1_RS15025 and SAP1_RS15020 and SAP1_RS15015).
- NADPH + NAD+ → NADP+ + NADH in the cytoplasm. NAD transhydrogenase (EC 1.6.1.1, 1.6.1.2, 1.6.1.3), encoded by SAP1_RS02525 and SAP1_RS02530.
- 5 H+ + 3 NADH + Nitrite → 3 NAD+ + 2 H2O + Ammonium in the cytoplasm. nitrite Reductase (NADH) (EC 1.7.1.15, 1.7.1.4), encoded by SAP1_RS29285 and SAP1_RS29280.
- ATP + Diphosphate ⇌ ADP + Inorganic triphosphate in the cytoplasm. polyphosphate kinase, encoded by SAP1_RS21050.
- NADP+ [cytoplasm] + NADH [cytoplasm] + 2 H+ [extracellular] → 2 H+ [cytoplasm] + NAD+ [cytoplasm] + NADPH [cytoplasm]. NAD(P) transhydrogenase (EC 1.6.1.1), encoded by SAP1_RS02525 and SAP1_RS02530.
- NADPH + Oxidized thioredoxin + H+ → NADP+ + Reduced thioredoxin in the cytoplasm. thioredoxin reductase (NADPH) (EC 1.6.4.5, 1.8.1.9), encoded by SAP1_RS22330 or SAP1_RS37315 or (SAP1_RS37830 and SAP1_RS22330 and SAP1_RS37315) or SAP1_RS22335 or SAP1_RS14660 or SAP1_RS22335 or SAP1_RS14660.
- 6 H+ [cytoplasm] + 2 Ferricytochrome c [cytoplasm] + Menaquinol 9 [cytoplasm] → 2 Ferrocytochrome c [cytoplasm] + 6 H+ [extracellular] + Menaquinone 9 [cytoplasm]. cytochrome bc1c complex (reductase, menaquinol: 2 protons), encoded by (SAP1_RS31260 and SAP1_RS31255 and SAP1_RS31265) or SAP1_RS31265.
- 2 Ferrocytochrome c + 0.5 O2 → H2O + 2 Ferricytochrome c in the cytoplasm. cytochrome aa3 oxidase (2 protons), encoded by (SAP1_RS32580 and SAP1_RS31225 and SAP1_RS31230 and SAP1_RS33695) or (SAP1_RS32600 and SAP1_RS31250 and SAP1_RS31230 and SAP1_RS33695).
- Menaquinone 9 + Glycerol 3-phosphate → Dihydroxyacetone phosphate + Menaquinol 9 in the cytoplasm. glycerol-3-phosphate dehydrogenase (menaquinone-9), encoded by SAP1_RS34325 or SAP1_RS25885 or SAP1_RS34325 or SAP1_RS25885.
- 2 H+ [cytoplasm] + Menaquinol 9 [cytoplasm] + 0.5 O2 [cytoplasm] → 2 H+ [extracellular] + H2O [cytoplasm] + Menaquinone 9 [cytoplasm]. cytochrome oxidase bd (menaquinol-9: 2 protons), encoded by SAP1_RS22105 and SAP1_RS22100.
- L-Lactate + Menaquinone 9 → Pyruvate + Menaquinol 9 in the cytoplasm. L-Lactate dehydrogenase (menaquinone), encoded by SAP1_RS38525.
- Menaquinol 9 + Fumarate → Menaquinone 9 + Succinate in the cytoplasm. fumarate reductase (menaquione-9), encoded by SAP1_RS37635 and SAP1_RS17635 and SAP1_RS16530 and SAP1_RS37630 and SAP1_RS37625.
- H+ + NADH + Menaquinone 9 → NAD+ + Menaquinol 9 in the cytoplasm. NADH dehydrogenase (menaquinone-9 & 0 protons), encoded by SAP1_RS21275 or SAP1_RS18300 or SAP1_RS10010 or SAP1_RS21275 or SAP1_RS18300 or SAP1_RS10010 or SAP1_RS04530 or SAP1_RS02665.
- 4 H+ [cytoplasm] + NADH [cytoplasm] + Menaquinone 9 [cytoplasm] → NAD+ [cytoplasm] + Menaquinol 9 [cytoplasm] + 3 H+ [extracellular]. NADH dehydrogenase (menaquinone-9 & 3 protons), encoded by SAP1_RS25040 or (SAP1_RS25055 and SAP1_RS24235 and SAP1_RS25050 and SAP1_RS25270 and SAP1_RS25045) or (SAP1_RS25055 and SAP1_RS24235 and SAP1_RS25060 and SAP1_RS25065 and SAP1_RS09710) or (SAP1_RS25070 and SAP1_RS25280 and SAP1_RS25075 and SAP1_RS25065 and SAP1_RS09710) or (SAP1_RS25080 and SAP1_RS25280 and SAP1_RS25075) or (SAP1_RS25085 and SAP1_RS25285) or (SAP1_RS25090 and SAP1_RS25290) or (SAP1_RS25095 and SAP1_RS25300 and SAP1_RS25295) or SAP1_RS25095 or SAP1_RS25300 or (SAP1_RS25105 and SAP1_RS25310 and SAP1_RS25100 and SAP1_RS25305) or SAP1_RS25105 or SAP1_RS25310.
- Succinate [cytoplasm] + 2 H+ [extracellular] + Menaquinone 9 [cytoplasm] → 2 H+ [cytoplasm] + Menaquinol 9 [cytoplasm] + Fumarate [cytoplasm]. succinate dehydrogenase (menaquione-9), encoded by SAP1_RS24285 or SAP1_RS17635 or SAP1_RS16530 or SAP1_RS37630 or (SAP1_RS17640 and SAP1_RS24285 and SAP1_RS17635 and SAP1_RS16530 and SAP1_RS37630) or (SAP1_RS17630 and SAP1_RS17625 and SAP1_RS16535).
- Pyruvate + FAD + H2O → CO2 + FADH2 + Acetate in the cytoplasm. pyruvate oxidase, encoded by SAP1_RS09630 or SAP1_RS05295 or SAP1_RS10960 or SAP1_RS10705 or SAP1_RS14280.